Transport in an organism or community that the file does not name (part 8 of 19)
Subsystem of Mergem of draft translated to metanetx (mergem v1.1.0) (natJimenez/eukaryo_methods), a genome-scale metabolic model of an organism or community that the file does not name. It holds 2064 reactions and 381 genes.
The model file names no subsystems; reactions are grouped by the subsystem or pathway that their identifiers have in BiGG, VMH, KEGG or MetaCyc, so a group may be only a fragment of its pathway.

reaction | equation | compartment | EC | gene rule | PMID
NRPPHRt4_2: NRPPHRt4 LPAREN 2 RPAREN r | Norepinephrine [extracellular] + 2 Sodium [extracellular] ⇌ Norepinephrine [cytosol] + 2 Sodium [cytosol] | several | - | gp___ONE____ZERO____ZERO____SEVEN____SEVEN____THREE____ZERO____ZERO____THREE__ | -
MNXR102019: Norepinephrine uniport | Norepinephrine [extracellular] ⇌ Norepinephrine [cytosol] | several | - | gp___ONE____ZERO____ZERO____SEVEN____SIX____THREE____SEVEN____SEVEN____FIVE__ or gp___ONE____ZERO____ZERO____SEVEN____SIX____ONE____ONE____SIX____FOUR__ or gp___ONE____ZERO____ZERO____SEVEN____SIX____THREE____TWO____ZERO____THREE__ | -
MNXR106301: Resistance-Nodulation-Cell Division (RND) TCDB:2.A.60.1.14 | S-glutathionyl-2-4-dinitrobenzene [extracellular] + Bicarbonate [extracellular] + Norepinephrine [cytosol] → S-glutathionyl-2-4-dinitrobenzene [cytosol] + Bicarbonate [cytosol] + Norepinephrine [extracellular] | several | - | gp___ONE____ZERO____ZERO____SEVEN____SEVEN____ONE____SEVEN____EIGHT____ZERO__ or gp___ONE____ZERO____ZERO____SEVEN____SEVEN____ONE____FOUR____EIGHT____SEVEN__ | -
MNXR105502: ATP-Binding Cassette (ABC) Tcdb:3.A.1.208.15 | S-glutathionyl-2-4-dinitrobenzene [cytosol] + ATP [cytosol] + H2O [cytosol] → S-glutathionyl-2-4-dinitrobenzene [extracellular] + ADP [cytosol] + H+ [cytosol] + Phosphate [cytosol] | several | - | gp___ONE____ZERO____ZERO____SEVEN____SEVEN____FOUR____ONE____TWO____ONE__ | -
MNXR106298: Resistance-Nodulation-Cell Division (RND) TCDB:2.A.60.1.14 | S-glutathionyl-2-4-dinitrobenzene [extracellular] + Bicarbonate [extracellular] + Histamine extracellular [cytosol] → S-glutathionyl-2-4-dinitrobenzene [cytosol] + Bicarbonate [cytosol] + Histamine extracellular [extracellular] | several | - | gp___ONE____ZERO____ZERO____SEVEN____SEVEN____ONE____SEVEN____EIGHT____ZERO__ or gp___ONE____ZERO____ZERO____SEVEN____SEVEN____ONE____FOUR____EIGHT____SEVEN__ | -
MNXR106049: Resistance-Nodulation-Cell Division (RND) TCDB:2.A.60.1.14 | S-glutathionyl-2-4-dinitrobenzene [cytosol] + Cholate c [extracellular] + Bicarbonate [cytosol] → S-glutathionyl-2-4-dinitrobenzene [extracellular] + Cholate c [cytosol] + Bicarbonate [extracellular] | several | - | gp___ONE____ZERO____ZERO____SEVEN____SEVEN____ONE____SEVEN____EIGHT____ZERO__ or gp___ONE____ZERO____ZERO____SEVEN____SEVEN____ONE____FOUR____EIGHT____SEVEN__ | -
MNXR106304: Resistance-Nodulation-Cell Division (RND) TCDB:2.A.60.1.14 | S-glutathionyl-2-4-dinitrobenzene [extracellular] + Bicarbonate [extracellular] + Serotonin [cytosol] → S-glutathionyl-2-4-dinitrobenzene [cytosol] + Bicarbonate [cytosol] + Serotonin [extracellular] | several | - | gp___ONE____ZERO____ZERO____SEVEN____SEVEN____ONE____SEVEN____EIGHT____ZERO__ or gp___ONE____ZERO____ZERO____SEVEN____SEVEN____ONE____FOUR____EIGHT____SEVEN__ | -
MNXR106052: Resistance-Nodulation-Cell Division (RND) TCDB:2.A.60.1.14 | S-glutathionyl-2-4-dinitrobenzene [cytosol] + Glycocholate [extracellular] + Bicarbonate [cytosol] → S-glutathionyl-2-4-dinitrobenzene [extracellular] + Glycocholate [cytosol] + Bicarbonate [extracellular] | several | - | gp___ONE____ZERO____ZERO____SEVEN____SEVEN____ONE____SEVEN____EIGHT____ZERO__ or gp___ONE____ZERO____ZERO____SEVEN____SEVEN____ONE____FOUR____EIGHT____SEVEN__ | -
MNXR106307: Resistance-Nodulation-Cell Division (RND) TCDB:2.A.60.1.14 | Acetylcholine [cytosol] + S-glutathionyl-2-4-dinitrobenzene [extracellular] + Bicarbonate [extracellular] → Acetylcholine [extracellular] + S-glutathionyl-2-4-dinitrobenzene [cytosol] + Bicarbonate [cytosol] | several | - | gp___ONE____ZERO____ZERO____SEVEN____SEVEN____ONE____SEVEN____EIGHT____ZERO__ or gp___ONE____ZERO____ZERO____SEVEN____SEVEN____ONE____FOUR____EIGHT____SEVEN__ | -
MNXR106055: Resistance-Nodulation-Cell Division (RND) TCDB:2.A.60.1.14 | S-glutathionyl-2-4-dinitrobenzene [cytosol] + Chenodeoxycholate [extracellular] + Bicarbonate [cytosol] → Bicarbonate [extracellular] + Chenodeoxycholate [cytosol] + S-glutathionyl-2-4-dinitrobenzene [extracellular] | several | - | gp___ONE____ZERO____ZERO____SEVEN____SEVEN____ONE____SEVEN____EIGHT____ZERO__ or gp___ONE____ZERO____ZERO____SEVEN____SEVEN____ONE____FOUR____EIGHT____SEVEN__ | -
MNXR106310: Resistance-Nodulation-Cell Division (RND) TCDB:2.A.60.1.14 | Dopamine [cytosol] + Bicarbonate [extracellular] + S-glutathionyl-2-4-dinitrobenzene [extracellular] → S-glutathionyl-2-4-dinitrobenzene [cytosol] + Dopamine [extracellular] + Bicarbonate [cytosol] | several | - | gp___ONE____ZERO____ZERO____SEVEN____SEVEN____ONE____SEVEN____EIGHT____ZERO__ or gp___ONE____ZERO____ZERO____SEVEN____SEVEN____ONE____FOUR____EIGHT____SEVEN__ | -
MNXR106058: Resistance-Nodulation-Cell Division (RND) TCDB:2.A.60.1.14 | Bicarbonate [cytosol] + Taurocholic acid C26H45NO7S [extracellular] + S-glutathionyl-2-4-dinitrobenzene [cytosol] → S-glutathionyl-2-4-dinitrobenzene [extracellular] + Bicarbonate [extracellular] + Taurocholic acid C26H45NO7S [cytosol] | several | - | gp___ONE____ZERO____ZERO____SEVEN____SEVEN____ONE____SEVEN____EIGHT____ZERO__ or gp___ONE____ZERO____ZERO____SEVEN____SEVEN____ONE____FOUR____EIGHT____SEVEN__ | -
MNXR163123: Tauroursodeoxycholic acid 3-sulfate transport via bicarbonate countertransport | Bicarbonate [cytosol] + Tauroursodeoxycholic acid 3-sulfate [extracellular] ⇌ Bicarbonate [extracellular] + Tauroursodeoxycholic acid 3-sulfate [cytosol] | several | - | gp___ONE____ZERO____ZERO____SEVEN____SEVEN____FOUR____TWO____NINE____EIGHT__ | -
MNXR163122: Tauroursodeoxycholic acid 3-sulfate ABC bile acid transporter | ATP [cytosol] + H2O [cytosol] + Tauroursodeoxycholic acid 3-sulfate [cytosol] → ADP [cytosol] + H+ [cytosol] + Phosphate [cytosol] + Tauroursodeoxycholic acid 3-sulfate [extracellular] | several | - | gp___ONE____ZERO____ZERO____SEVEN____SIX____SEVEN____FIVE____FIVE____EIGHT__ or gp___ONE____ZERO____ZERO____SEVEN____SIX____SIX____SEVEN____FIVE____FOUR__ or gp___ONE____ZERO____ZERO____SIX____EIGHT____NINE____TWO____TWO____ZERO__ or gp___ONE____ZERO____ZERO____SEVEN____SIX____ONE____FIVE____ZERO____THREE__ | -
MNXR163171: Ursocholic acid transport via bicarbonate countertransport | Bicarbonate [cytosol] + Ursocholic acid; 3alpha,7beta,12alpha-Trihydroxy-5beta-cholan-24-oic acid; 3alpha,7beta,12alpha-Trihydroxy-5beta-cholanic acid; 7beta-Hydroxyisocholic acid; 7-Epicholic acid [extracellular] ⇌ Bicarbonate [extracellular] + Ursocholic acid; 3alpha,7beta,12alpha-Trihydroxy-5beta-cholan-24-oic acid; 3alpha,7beta,12alpha-Trihydroxy-5beta-cholanic acid; 7beta-Hydroxyisocholic acid; 7-Epicholic acid [cytosol] | several | - | gp___ONE____ZERO____ZERO____SEVEN____SEVEN____FOUR____TWO____NINE____EIGHT__ or gp___ONE____ZERO____ZERO____SEVEN____FIVE____ONE____ZERO____EIGHT____FIVE__ or gp___ONE____ZERO____ZERO____SEVEN____FIVE____THREE____SEVEN____SIX____FIVE__ | -
MNXR163170: Ursocholic acid ABC bile acid transporter | H2O [cytosol] + ATP [cytosol] + Ursocholic acid; 3alpha,7beta,12alpha-Trihydroxy-5beta-cholan-24-oic acid; 3alpha,7beta,12alpha-Trihydroxy-5beta-cholanic acid; 7beta-Hydroxyisocholic acid; 7-Epicholic acid [cytosol] → H+ [cytosol] + ADP [cytosol] + Phosphate [cytosol] + Ursocholic acid; 3alpha,7beta,12alpha-Trihydroxy-5beta-cholan-24-oic acid; 3alpha,7beta,12alpha-Trihydroxy-5beta-cholanic acid; 7beta-Hydroxyisocholic acid; 7-Epicholic acid [extracellular] | several | - | gp___ONE____ZERO____ZERO____SEVEN____SIX____SEVEN____FIVE____FIVE____EIGHT__ or gp___ONE____ZERO____ZERO____SEVEN____SIX____TWO____FOUR____EIGHT____ZERO__ or gp___ONE____ZERO____ZERO____SIX____EIGHT____NINE____TWO____TWO____ZERO__ or gp___ONE____ZERO____ZERO____SEVEN____SIX____SIX____SEVEN____FIVE____FOUR__ | -
MNXR163172: Ursocholic acid transport via sodium cotransport | 2 Sodium [extracellular] + Ursocholic acid; 3alpha,7beta,12alpha-Trihydroxy-5beta-cholan-24-oic acid; 3alpha,7beta,12alpha-Trihydroxy-5beta-cholanic acid; 7beta-Hydroxyisocholic acid; 7-Epicholic acid [extracellular] → 2 Sodium [cytosol] + Ursocholic acid; 3alpha,7beta,12alpha-Trihydroxy-5beta-cholan-24-oic acid; 3alpha,7beta,12alpha-Trihydroxy-5beta-cholanic acid; 7beta-Hydroxyisocholic acid; 7-Epicholic acid [cytosol] | several | - | gp___ONE____ZERO____ZERO____SEVEN____FIVE____SIX____NINE____NINE____EIGHT__ or gp___ONE____ZERO____ZERO____SIX____EIGHT____NINE____THREE____NINE____SIX__ | -
MNXR163174: Ursodeoxycholic acid 3-sulfate transport via bicarbonate countertransport | Bicarbonate [cytosol] + Ursodeoxycholic acid 3-sulfate [extracellular] ⇌ Bicarbonate [extracellular] + Ursodeoxycholic acid 3-sulfate [cytosol] | several | - | gp___ONE____ZERO____ZERO____SEVEN____SEVEN____FOUR____TWO____NINE____EIGHT__ | -
MNXR163176: Ursodeoxycholic acid transport via bicarbonate countertransport | Ursodeoxycholate [extracellular] + Bicarbonate [cytosol] ⇌ Ursodeoxycholate [cytosol] + Bicarbonate [extracellular] | several | - | gp___ONE____ZERO____ZERO____SEVEN____SEVEN____FOUR____TWO____NINE____EIGHT__ or gp___ONE____ZERO____ZERO____SEVEN____FIVE____ONE____ZERO____EIGHT____FIVE__ or gp___ONE____ZERO____ZERO____SEVEN____FIVE____THREE____SEVEN____SIX____FIVE__ | -
MNXR158088: Transport of Bile Acid, Ursodeoxycholate, Active Transport | ATP [cytosol] + Ursodeoxycholate [cytosol] + H2O [cytosol] → ADP [cytosol] + Ursodeoxycholate [extracellular] + H+ [cytosol] + Phosphate [cytosol] | several | - | gp___ONE____ZERO____ZERO____SEVEN____SIX____SEVEN____FIVE____FIVE____EIGHT__ or gp___ONE____ZERO____ZERO____SEVEN____SIX____TWO____FOUR____EIGHT____ZERO__ or gp___ONE____ZERO____ZERO____SIX____EIGHT____NINE____TWO____TWO____ZERO__ or gp___ONE____ZERO____ZERO____SEVEN____SIX____SIX____SEVEN____FIVE____FOUR__ | -
MNXR163177: Ursodeoxycholic acid transport via sodium cotransport | Ursodeoxycholate [extracellular] + 2 Sodium [extracellular] → Ursodeoxycholate [cytosol] + 2 Sodium [cytosol] | several | - | gp___ONE____ZERO____ZERO____SEVEN____FIVE____SIX____NINE____NINE____EIGHT__ or gp___ONE____ZERO____ZERO____SIX____EIGHT____NINE____THREE____NINE____SIX__ | -
MNXR106043: Resistance-Nodulation-Cell Division (RND) TCDB:2.A.60.1.14 | Ursodeoxycholate [extracellular] + Reduced glutathione [cytosol] + Bicarbonate [cytosol] → Ursodeoxycholate [cytosol] + Reduced glutathione [extracellular] + Bicarbonate [extracellular] | several | - | gp___ONE____ZERO____ZERO____SEVEN____SEVEN____ONE____SEVEN____EIGHT____ZERO__ or gp___ONE____ZERO____ZERO____SEVEN____SEVEN____ONE____FOUR____EIGHT____SEVEN__ | -
MNXR106207: Resistance-Nodulation-Cell Division (RND) TCDB:2.A.60.1.14 | Reduced glutathione [cytosol] + Bicarbonate [cytosol] + Serotonin [extracellular] ⇌ Reduced glutathione [extracellular] + Bicarbonate [extracellular] + Serotonin [cytosol] | several | - | gp___ONE____ZERO____ZERO____SEVEN____SEVEN____ONE____SEVEN____EIGHT____ZERO__ or gp___ONE____ZERO____ZERO____SEVEN____SEVEN____ONE____FOUR____EIGHT____SEVEN__ | -
MNXR162780: Serotonin Transport by Ent4 | Serotonin [extracellular] + H+ [extracellular] ⇌ Serotonin [cytosol] + H+ [cytosol] | several | - | gp___ONE____ZERO____ZERO____SEVEN____FIVE____EIGHT____NINE____NINE____EIGHT__ | -
SRTNt6_2: SRTNt6 LPAREN 2 RPAREN r | 2 Potassium [cytosol] + 2 Sodium [extracellular] + Serotonin [extracellular] ⇌ 2 Potassium [extracellular] + 2 Sodium [cytosol] + Serotonin [cytosol] | several | - | gp___ONE____ZERO____ZERO____SEVEN____FIVE____FOUR____SEVEN____ZERO____SIX__ | -
MNXR104538: Serotonin uniport | Serotonin [extracellular] ⇌ Serotonin [cytosol] | several | - | gp___ONE____ZERO____ZERO____SEVEN____SIX____THREE____TWO____ZERO____THREE__ or gp___ONE____ZERO____ZERO____SEVEN____SIX____ONE____ONE____SIX____FOUR__ | -
MNXR106305: Resistance-Nodulation-Cell Division (RND) TCDB:2.A.60.1.14 | S-glutathionyl-ethacrynic-acid [extracellular] + Bicarbonate [extracellular] + Serotonin [cytosol] → S-glutathionyl-ethacrynic-acid [cytosol] + Bicarbonate [cytosol] + Serotonin [extracellular] | several | - | gp___ONE____ZERO____ZERO____SEVEN____SEVEN____ONE____SEVEN____EIGHT____ZERO__ or gp___ONE____ZERO____ZERO____SEVEN____SEVEN____ONE____FOUR____EIGHT____SEVEN__ | -
MNXR105503: ATP-Binding Cassette (ABC) Tcdb:3.A.1.208.15 | S-glutathionyl-ethacrynic-acid [cytosol] + ATP [cytosol] + H2O [cytosol] → S-glutathionyl-ethacrynic-acid [extracellular] + ADP [cytosol] + H+ [cytosol] + Phosphate [cytosol] | several | - | gp___ONE____ZERO____ZERO____SEVEN____SEVEN____FOUR____ONE____TWO____ONE__ | -
MNXR106299: Resistance-Nodulation-Cell Division (RND) TCDB:2.A.60.1.14 | S-glutathionyl-ethacrynic-acid [extracellular] + Bicarbonate [extracellular] + Histamine extracellular [cytosol] → S-glutathionyl-ethacrynic-acid [cytosol] + Bicarbonate [cytosol] + Histamine extracellular [extracellular] | several | - | gp___ONE____ZERO____ZERO____SEVEN____SEVEN____ONE____SEVEN____EIGHT____ZERO__ or gp___ONE____ZERO____ZERO____SEVEN____SEVEN____ONE____FOUR____EIGHT____SEVEN__ | -
MNXR106050: Resistance-Nodulation-Cell Division (RND) TCDB:2.A.60.1.14 | S-glutathionyl-ethacrynic-acid [cytosol] + Cholate c [extracellular] + Bicarbonate [cytosol] → S-glutathionyl-ethacrynic-acid [extracellular] + Cholate c [cytosol] + Bicarbonate [extracellular] | several | - | gp___ONE____ZERO____ZERO____SEVEN____SEVEN____ONE____SEVEN____EIGHT____ZERO__ or gp___ONE____ZERO____ZERO____SEVEN____SEVEN____ONE____FOUR____EIGHT____SEVEN__ | -
MNXR106302: Resistance-Nodulation-Cell Division (RND) TCDB:2.A.60.1.14 | S-glutathionyl-ethacrynic-acid [extracellular] + Bicarbonate [extracellular] + Norepinephrine [cytosol] → S-glutathionyl-ethacrynic-acid [cytosol] + Bicarbonate [cytosol] + Norepinephrine [extracellular] | several | - | gp___ONE____ZERO____ZERO____SEVEN____SEVEN____ONE____SEVEN____EIGHT____ZERO__ or gp___ONE____ZERO____ZERO____SEVEN____SEVEN____ONE____FOUR____EIGHT____SEVEN__ | -
MNXR106053: Resistance-Nodulation-Cell Division (RND) TCDB:2.A.60.1.14 | S-glutathionyl-ethacrynic-acid [cytosol] + Glycocholate [extracellular] + Bicarbonate [cytosol] → S-glutathionyl-ethacrynic-acid [extracellular] + Glycocholate [cytosol] + Bicarbonate [extracellular] | several | - | gp___ONE____ZERO____ZERO____SEVEN____SEVEN____ONE____SEVEN____EIGHT____ZERO__ or gp___ONE____ZERO____ZERO____SEVEN____SEVEN____ONE____FOUR____EIGHT____SEVEN__ | -
MNXR106308: Resistance-Nodulation-Cell Division (RND) TCDB:2.A.60.1.14 | S-glutathionyl-ethacrynic-acid [extracellular] + Acetylcholine [cytosol] + Bicarbonate [extracellular] → S-glutathionyl-ethacrynic-acid [cytosol] + Acetylcholine [extracellular] + Bicarbonate [cytosol] | several | - | gp___ONE____ZERO____ZERO____SEVEN____SEVEN____ONE____SEVEN____EIGHT____ZERO__ or gp___ONE____ZERO____ZERO____SEVEN____SEVEN____ONE____FOUR____EIGHT____SEVEN__ | -
MNXR106056: Resistance-Nodulation-Cell Division (RND) TCDB:2.A.60.1.14 | Chenodeoxycholate [extracellular] + S-glutathionyl-ethacrynic-acid [cytosol] + Bicarbonate [cytosol] → Chenodeoxycholate [cytosol] + S-glutathionyl-ethacrynic-acid [extracellular] + Bicarbonate [extracellular] | several | - | gp___ONE____ZERO____ZERO____SEVEN____SEVEN____ONE____SEVEN____EIGHT____ZERO__ or gp___ONE____ZERO____ZERO____SEVEN____SEVEN____ONE____FOUR____EIGHT____SEVEN__ | -
MNXR106311: Resistance-Nodulation-Cell Division (RND) TCDB:2.A.60.1.14 | S-glutathionyl-ethacrynic-acid [extracellular] + Dopamine [cytosol] + Bicarbonate [extracellular] → S-glutathionyl-ethacrynic-acid [cytosol] + Dopamine [extracellular] + Bicarbonate [cytosol] | several | - | gp___ONE____ZERO____ZERO____SEVEN____SEVEN____ONE____SEVEN____EIGHT____ZERO__ or gp___ONE____ZERO____ZERO____SEVEN____SEVEN____ONE____FOUR____EIGHT____SEVEN__ | -
MNXR106059: Resistance-Nodulation-Cell Division (RND) TCDB:2.A.60.1.14 | S-glutathionyl-ethacrynic-acid [cytosol] + Bicarbonate [cytosol] + Taurocholic acid C26H45NO7S [extracellular] → S-glutathionyl-ethacrynic-acid [extracellular] + Bicarbonate [extracellular] + Taurocholic acid C26H45NO7S [cytosol] | several | - | gp___ONE____ZERO____ZERO____SEVEN____SEVEN____ONE____SEVEN____EIGHT____ZERO__ or gp___ONE____ZERO____ZERO____SEVEN____SEVEN____ONE____FOUR____EIGHT____SEVEN__ | -
MNXR106208: Resistance-Nodulation-Cell Division (RND) TCDB:2.A.60.1.14 | Acetylcholine [extracellular] + Reduced glutathione [cytosol] + Bicarbonate [cytosol] ⇌ Acetylcholine [cytosol] + Reduced glutathione [extracellular] + Bicarbonate [extracellular] | several | - | gp___ONE____ZERO____ZERO____SEVEN____SEVEN____ONE____SEVEN____EIGHT____ZERO__ or gp___ONE____ZERO____ZERO____SEVEN____SEVEN____ONE____FOUR____EIGHT____SEVEN__ | -
MNXR106209: Resistance-Nodulation-Cell Division (RND) TCDB:2.A.60.1.14 | Dopamine [extracellular] + Reduced glutathione [cytosol] + Bicarbonate [cytosol] ⇌ Dopamine [cytosol] + Reduced glutathione [extracellular] + Bicarbonate [extracellular] | several | - | gp___ONE____ZERO____ZERO____SEVEN____SEVEN____ONE____SEVEN____EIGHT____ZERO__ or gp___ONE____ZERO____ZERO____SEVEN____SEVEN____ONE____FOUR____EIGHT____SEVEN__ | -
MNXR155997: Dopa Transport by Ent4 | Dopamine [extracellular] + H+ [extracellular] ⇌ Dopamine [cytosol] + H+ [cytosol] | several | - | gp___ONE____ZERO____ZERO____SEVEN____FIVE____EIGHT____NINE____NINE____EIGHT__ | -
MNXR97756: Secretion of Dopamine via Secretory Vesicle (ATP Driven) | ATP [cytosol] + Dopamine [cytosol] + H2O [cytosol] → ADP [cytosol] + Dopamine [extracellular] + H+ [cytosol] + Phosphate [cytosol] | several | - | gp___ONE____ZERO____ZERO____SEVEN____FIVE____FIVE____EIGHT____FOUR____TWO__ or gp___ONE____ZERO____ZERO____SEVEN____SEVEN____FOUR____EIGHT____SIX____ZERO__ | -
DOPAt4_2: DOPAt4 LPAREN 2 RPAREN r | Dopamine [extracellular] + 2 Sodium [extracellular] ⇌ Dopamine [cytosol] + 2 Sodium [cytosol] | several | - | gp___ONE____ZERO____ZERO____SEVEN____SEVEN____THREE____ZERO____ZERO____THREE__ | -
MNXR97758: Dopamine uniport | Dopamine [extracellular] ⇌ Dopamine [cytosol] | several | - | gp___ONE____ZERO____ZERO____SEVEN____SIX____THREE____SEVEN____SEVEN____FIVE__ or gp___ONE____ZERO____ZERO____SEVEN____SIX____ONE____ONE____SIX____FOUR__ or gp___ONE____ZERO____ZERO____SEVEN____SIX____TWO____ZERO____ONE____NINE__ | -
MNXR106210: Resistance-Nodulation-Cell Division (RND) TCDB:2.A.60.1.2 | Arachidonic acid [extracellular] + Reduced glutathione [cytosol] + Bicarbonate [cytosol] ⇌ Arachidonic acid [cytosol] + Reduced glutathione [extracellular] + Bicarbonate [extracellular] | several | - | gp___ONE____ZERO____ZERO____SEVEN____SEVEN____ONE____FIVE____EIGHT____ZERO__ | -
MNXR95918: Fatty acid transport via diffusion | Arachidonic acid [extracellular] ⇌ Arachidonic acid [cytosol] | several | - | gp___ONE____ZERO____ZERO____SEVEN____SIX____FIVE____FIVE____SIX____SEVEN__ | -
MNXR99454: Fatty acid electroneutral transport | Sodium [cytosol] + Arachidonic acid [cytosol] ⇌ Sodium [extracellular] + Arachidonic acid [extracellular] | several | - | gp___ONE____ZERO____ZERO____SEVEN____SIX____FIVE____FIVE____SIX____SEVEN__ | -
MNXR154700: Arachidonate (N-C18:1) Transport by FATP | ATP [cytosol] + Arachidonic acid [extracellular] + CoA [cytosol] → AMP [cytosol] + C20:4-CoA [cytosol] + Diphosphate [cytosol] | several | - | gp___ONE____ZERO____ZERO____SEVEN____SEVEN____FOUR____NINE____FIVE____ZERO__ or gp___ONE____ZERO____ZERO____SEVEN____SIX____FIVE____EIGHT____SIX____FIVE__ | -
MNXR106315: ATP-binding Cassette (ABC) TCDB:3.A.1.203.3 | ATP [cytosol] + C20:4-CoA [cytosol] + H2O [cytosol] → C20:4-CoA [compartment x] + ADP [cytosol] + H+ [cytosol] + Phosphate [cytosol] | several | - | gp___ONE____ZERO____ZERO____SEVEN____SIX____NINE____NINE____EIGHT____EIGHT__ | -
MNXR106115: Resistance-Nodulation-Cell Division (RND) TCDB:2.A.60.1.5 | Glutathionyl-leuc4 [cytosol] + Arachidonic acid [extracellular] + Bicarbonate [cytosol] → Glutathionyl-leuc4 [extracellular] + Arachidonic acid [cytosol] + Bicarbonate [extracellular] | several | - | gp___ONE____ZERO____ZERO____SEVEN____SEVEN____FOUR____TWO____NINE____EIGHT__ | -
MNXR105486: ATP-binding Cassette (ABC) TCDB:3.A.1.211.1 | Arachidonic acid [cytosol] + ATP [cytosol] + H2O [cytosol] → ADP [cytosol] + Arachidonic acid [extracellular] + H+ [cytosol] + Phosphate [cytosol] | several | - | gp___ONE____ZERO____ZERO____SEVEN____SIX____ONE____TWO____TWO____SIX__ | -
MNXR106116: Resistance-Nodulation-Cell Division (RND) TCDB:2.A.60.1.5 | S-glutathionyl-2-4-dinitrobenzene [cytosol] + Arachidonic acid [extracellular] + Bicarbonate [cytosol] → S-glutathionyl-2-4-dinitrobenzene [extracellular] + Arachidonic acid [cytosol] + Bicarbonate [extracellular] | several | - | gp___ONE____ZERO____ZERO____SEVEN____SEVEN____FOUR____TWO____NINE____EIGHT__ | -
MNXR105486~: ATP-binding Cassette (ABC) TCDB:3.A.1.203.3 | Arachidonic acid [cytosol] + H2O [cytosol] + ATP [cytosol] → ADP [cytosol] + Arachidonic acid [compartment x] + H+ [cytosol] + Phosphate [cytosol] | several | - | gp___ONE____ZERO____ZERO____SEVEN____SIX____NINE____NINE____EIGHT____EIGHT__ | -
MNXR106211: Resistance-Nodulation-Cell Division (RND) TCDB:2.A.60.1.2 | Reduced glutathione [cytosol] + Bicarbonate [cytosol] + Leukotriene D4 ER [extracellular] ⇌ Reduced glutathione [extracellular] + Bicarbonate [extracellular] + Leukotriene D4 ER [cytosol] | several | - | gp___ONE____ZERO____ZERO____SEVEN____SEVEN____ONE____FIVE____EIGHT____ZERO__ | -
MNXR106212: Resistance-Nodulation-Cell Division (RND) TCDB:2.A.60.1.2 | Reduced glutathione [cytosol] + Bicarbonate [cytosol] + W-hydroxyl arachidonic acid [extracellular] ⇌ Reduced glutathione [extracellular] + Bicarbonate [extracellular] + W-hydroxyl arachidonic acid [cytosol] | several | - | gp___ONE____ZERO____ZERO____SEVEN____SEVEN____ONE____FIVE____EIGHT____ZERO__ | -
MNXR106213: Resistance-Nodulation-Cell Division (RND) TCDB:2.A.60.1.2 | Reduced glutathione [cytosol] + Bicarbonate [cytosol] + Leukotriene A4 cytosol [extracellular] ⇌ Reduced glutathione [extracellular] + Bicarbonate [extracellular] + Leukotriene A4 cytosol [cytosol] | several | - | gp___ONE____ZERO____ZERO____SEVEN____SEVEN____ONE____FIVE____EIGHT____ZERO__ | -
MNXR106214: Resistance-Nodulation-Cell Division (RND) TCDB:2.A.60.1.2 | Reduced glutathione [cytosol] + Bicarbonate [cytosol] + Leukotriene B4(1-) [extracellular] ⇌ Reduced glutathione [extracellular] + Bicarbonate [extracellular] + Leukotriene B4(1-) [cytosol] | several | - | gp___ONE____ZERO____ZERO____SEVEN____SEVEN____ONE____FIVE____EIGHT____ZERO__ | -
MNXR106215: Resistance-Nodulation-Cell Division (RND) TCDB:2.A.60.1.2 | Reduced glutathione [cytosol] + Bicarbonate [cytosol] + Leukotriene F4 cytosol [extracellular] ⇌ Reduced glutathione [extracellular] + Bicarbonate [extracellular] + Leukotriene F4 cytosol [cytosol] | several | - | gp___ONE____ZERO____ZERO____SEVEN____SEVEN____ONE____FIVE____EIGHT____ZERO__ | -
MNXR106216: Resistance-Nodulation-Cell Division (RND) TCDB:2.A.60.1.2 | Prostaglandin A1(1-) [extracellular] + Reduced glutathione [cytosol] + Bicarbonate [cytosol] ⇌ Prostaglandin A1(1-) [cytosol] + Reduced glutathione [extracellular] + Bicarbonate [extracellular] | several | - | gp___ONE____ZERO____ZERO____SEVEN____SEVEN____ONE____FIVE____EIGHT____ZERO__ | -
MNXR106217: Resistance-Nodulation-Cell Division (RND) TCDB:2.A.60.1.2 | Prostaglandin A2 [extracellular] + Reduced glutathione [cytosol] + Bicarbonate [cytosol] ⇌ Prostaglandin A2 [cytosol] + Reduced glutathione [extracellular] + Bicarbonate [extracellular] | several | - | gp___ONE____ZERO____ZERO____SEVEN____SEVEN____ONE____FIVE____EIGHT____ZERO__ | -
MNXR106218: Resistance-Nodulation-Cell Division (RND) TCDB:2.A.60.1.2 | Prostaglandin-b1 [extracellular] + Reduced glutathione [cytosol] + Bicarbonate [cytosol] ⇌ Prostaglandin-b1 [cytosol] + Reduced glutathione [extracellular] + Bicarbonate [extracellular] | several | - | gp___ONE____ZERO____ZERO____SEVEN____SEVEN____ONE____FIVE____EIGHT____ZERO__ | -
MNXR106219: Resistance-Nodulation-Cell Division (RND) TCDB:2.A.60.1.2 | Prostaglandin-b2 [extracellular] + Reduced glutathione [cytosol] + Bicarbonate [cytosol] ⇌ Prostaglandin-b2 [cytosol] + Reduced glutathione [extracellular] + Bicarbonate [extracellular] | several | - | gp___ONE____ZERO____ZERO____SEVEN____SEVEN____ONE____FIVE____EIGHT____ZERO__ | -
MNXR106220: Resistance-Nodulation-Cell Division (RND) TCDB:2.A.60.1.2 | Prostaglandin C1(1-) [extracellular] + Reduced glutathione [cytosol] + Bicarbonate [cytosol] ⇌ Prostaglandin C1(1-) [cytosol] + Reduced glutathione [extracellular] + Bicarbonate [extracellular] | several | - | gp___ONE____ZERO____ZERO____SEVEN____SEVEN____ONE____FIVE____EIGHT____ZERO__ | -
MNXR106221: Resistance-Nodulation-Cell Division (RND) TCDB:2.A.60.1.2 | Prostaglandin-c2 [extracellular] + Reduced glutathione [cytosol] + Bicarbonate [cytosol] ⇌ Prostaglandin-c2 [cytosol] + Reduced glutathione [extracellular] + Bicarbonate [extracellular] | several | - | gp___ONE____ZERO____ZERO____SEVEN____SEVEN____ONE____FIVE____EIGHT____ZERO__ | -
MNXR106222: Resistance-Nodulation-Cell Division (RND) TCDB:2.A.60.1.2 | Prostaglandin-d1 [extracellular] + Reduced glutathione [cytosol] + Bicarbonate [cytosol] ⇌ Prostaglandin-d1 [cytosol] + Reduced glutathione [extracellular] + Bicarbonate [extracellular] | several | - | gp___ONE____ZERO____ZERO____SEVEN____SEVEN____ONE____FIVE____EIGHT____ZERO__ | -
MNXR106224: Resistance-Nodulation-Cell Division (RND) TCDB:2.A.60.1.2 | Prostaglandin-d3 [extracellular] + Reduced glutathione [cytosol] + Bicarbonate [cytosol] ⇌ Prostaglandin-d3 [cytosol] + Reduced glutathione [extracellular] + Bicarbonate [extracellular] | several | - | gp___ONE____ZERO____ZERO____SEVEN____SEVEN____ONE____FIVE____EIGHT____ZERO__ | -
MNXR106225: Resistance-Nodulation-Cell Division (RND) TCDB:2.A.60.1.2 | Reduced glutathione [cytosol] + Bicarbonate [cytosol] + Prostaglandin E1 [extracellular] ⇌ Reduced glutathione [extracellular] + Bicarbonate [extracellular] + Prostaglandin E1 [cytosol] | several | - | gp___ONE____ZERO____ZERO____SEVEN____SEVEN____ONE____FIVE____EIGHT____ZERO__ | -
MNXR106226: Resistance-Nodulation-Cell Division (RND) TCDB:2.A.60.1.2 | Prostaglandin E3 [extracellular] + Reduced glutathione [cytosol] + Bicarbonate [cytosol] ⇌ Prostaglandin E3 [cytosol] + Reduced glutathione [extracellular] + Bicarbonate [extracellular] | several | - | gp___ONE____ZERO____ZERO____SEVEN____SEVEN____ONE____FIVE____EIGHT____ZERO__ | -
MNXR106227: Resistance-Nodulation-Cell Division (RND) TCDB:2.A.60.1.2 | Prostaglandin-f1alpha [extracellular] + Reduced glutathione [cytosol] + Bicarbonate [cytosol] ⇌ Prostaglandin-f1alpha [cytosol] + Reduced glutathione [extracellular] + Bicarbonate [extracellular] | several | - | gp___ONE____ZERO____ZERO____SEVEN____SEVEN____ONE____FIVE____EIGHT____ZERO__ | -
MNXR106228: Resistance-Nodulation-Cell Division (RND) TCDB:2.A.60.1.2 | Reduced glutathione [cytosol] + Bicarbonate [cytosol] + Prostaglandin F2alpha [extracellular] ⇌ Reduced glutathione [extracellular] + Bicarbonate [extracellular] + Prostaglandin F2alpha [cytosol] | several | - | gp___ONE____ZERO____ZERO____SEVEN____SEVEN____ONE____FIVE____EIGHT____ZERO__ | -
MNXR188704: Prostaglandin uniport | Prostaglandin F2alpha [extracellular] ⇌ Prostaglandin F2alpha [cytosol] | several | - | gp___ONE____ZERO____ZERO____SEVEN____SIX____ONE____ONE____SIX____FOUR__ or gp___ONE____ZERO____ZERO____SEVEN____SIX____THREE____TWO____ZERO____THREE__ | -
MNXR106229: Resistance-Nodulation-Cell Division (RND) TCDB:2.A.60.1.2 | Prostaglandin-f2beta [extracellular] + Reduced glutathione [cytosol] + Bicarbonate [cytosol] ⇌ Prostaglandin-f2beta [cytosol] + Reduced glutathione [extracellular] + Bicarbonate [extracellular] | several | - | gp___ONE____ZERO____ZERO____SEVEN____SEVEN____ONE____FIVE____EIGHT____ZERO__ | -
MNXR106230: Resistance-Nodulation-Cell Division (RND) TCDB:2.A.60.1.2 | Prostaglandin-g2 [extracellular] + Reduced glutathione [cytosol] + Bicarbonate [cytosol] ⇌ Prostaglandin-g2 [cytosol] + Reduced glutathione [extracellular] + Bicarbonate [extracellular] | several | - | gp___ONE____ZERO____ZERO____SEVEN____SEVEN____ONE____FIVE____EIGHT____ZERO__ | -
MNXR106231: Resistance-Nodulation-Cell Division (RND) TCDB:2.A.60.1.2 | Reduced glutathione [cytosol] + Bicarbonate [cytosol] + Prostaglandin H2 [extracellular] ⇌ Reduced glutathione [extracellular] + Bicarbonate [extracellular] + Prostaglandin H2 [cytosol] | several | - | gp___ONE____ZERO____ZERO____SEVEN____SEVEN____ONE____FIVE____EIGHT____ZERO__ | -
MNXR106232: Resistance-Nodulation-Cell Division (RND) TCDB:2.A.60.1.2 | Reduced glutathione [cytosol] + Bicarbonate [cytosol] + Prostaglandin I2 [extracellular] ⇌ Reduced glutathione [extracellular] + Bicarbonate [extracellular] + Prostaglandin I2 [cytosol] | several | - | gp___ONE____ZERO____ZERO____SEVEN____SEVEN____ONE____FIVE____EIGHT____ZERO__ | -
MNXR103200: Prostaglandine E1 transport (ATP-dependent) | ATP [cytosol] + H2O [cytosol] + Prostaglandin E1 [cytosol] → ADP [cytosol] + H+ [cytosol] + Phosphate [cytosol] + Prostaglandin E1 [extracellular] | several | - | gp___ONE____ZERO____ZERO____SEVEN____SIX____SIX____SEVEN____FIVE____FOUR__ | -
MNXR106181: Resistance-Nodulation-Cell Division (RND) TCDB:2.A.60.1.5 | Glutathionyl-leuc4 [cytosol] + Bicarbonate [cytosol] + Prostaglandin E1 [extracellular] → Glutathionyl-leuc4 [extracellular] + Bicarbonate [extracellular] + Prostaglandin E1 [cytosol] | several | - | gp___ONE____ZERO____ZERO____SEVEN____SEVEN____FOUR____TWO____NINE____EIGHT__ | -
MNXR106182: Resistance-Nodulation-Cell Division (RND) TCDB:2.A.60.1.5 | Prostaglandin E1 [extracellular] + S-glutathionyl-2-4-dinitrobenzene [cytosol] + Bicarbonate [cytosol] → S-glutathionyl-2-4-dinitrobenzene [extracellular] + Bicarbonate [extracellular] + Prostaglandin E1 [cytosol] | several | - | gp___ONE____ZERO____ZERO____SEVEN____SEVEN____FOUR____TWO____NINE____EIGHT__ | -
MNXR106183: Resistance-Nodulation-Cell Division (RND) TCDB:2.A.60.1.5 | S-glutathionyl-ethacrynic-acid [cytosol] + Bicarbonate [cytosol] + Prostaglandin E1 [extracellular] → S-glutathionyl-ethacrynic-acid [extracellular] + Bicarbonate [extracellular] + Prostaglandin E1 [cytosol] | several | - | gp___ONE____ZERO____ZERO____SEVEN____SEVEN____FOUR____TWO____NINE____EIGHT__ | -
MNXR106117: Resistance-Nodulation-Cell Division (RND) TCDB:2.A.60.1.5 | S-glutathionyl-ethacrynic-acid [cytosol] + Arachidonic acid [extracellular] + Bicarbonate [cytosol] → S-glutathionyl-ethacrynic-acid [extracellular] + Arachidonic acid [cytosol] + Bicarbonate [extracellular] | several | - | gp___ONE____ZERO____ZERO____SEVEN____SEVEN____FOUR____TWO____NINE____EIGHT__ | -
MNXR95266: Acetylcholine Secretion via Secretory Vesicle (ATP Driven) | Acetylcholine [cytosol] + ATP [cytosol] + H2O [cytosol] → Acetylcholine [extracellular] + ADP [cytosol] + H+ [cytosol] + Phosphate [cytosol] | several | - | gp___ONE____ZERO____ZERO____SEVEN____SEVEN____ZERO____ZERO____ONE____THREE__ | -
MNXR95267: Major Facilitator(MFS) TCDB:2.A.1.19.1 | Acetylcholine [extracellular] ⇌ Acetylcholine [cytosol] | several | - | gp___ONE____ZERO____ZERO____SEVEN____SIX____THREE____TWO____ZERO____THREE__ | -
MNXR106062: Resistance-Nodulation-Cell Division (RND) TCDB:2.A.60.1.14 | S-glutathionyl-ethacrynic-acid [cytosol] + Bicarbonate [cytosol] + Taurochenodeoxycholate [extracellular] → S-glutathionyl-ethacrynic-acid [extracellular] + Bicarbonate [extracellular] + Taurochenodeoxycholate [cytosol] | several | - | gp___ONE____ZERO____ZERO____SEVEN____SEVEN____ONE____SEVEN____EIGHT____ZERO__ or gp___ONE____ZERO____ZERO____SEVEN____SEVEN____ONE____FOUR____EIGHT____SEVEN__ | -
MNXR105431: ATP-binding Cassette (ABC) TCDB:3.A.1.201.2 | H2O [cytosol] + ATP [cytosol] + Taurochenodeoxycholate [cytosol] → ADP [cytosol] + H+ [cytosol] + Phosphate [cytosol] + Taurochenodeoxycholate [extracellular] | several | - | gp___ONE____ZERO____ZERO____SEVEN____SIX____TWO____FOUR____EIGHT____ZERO__ | -
MNXR105479: Glycoside-Pentoside-Hexuronide (GPH):Cation Symporter TCDB:2.A.28.1.1 | 2 Sodium [extracellular] + Taurochenodeoxycholate [extracellular] → 2 Sodium [cytosol] + Taurochenodeoxycholate [cytosol] | several | - | gp___ONE____ZERO____ZERO____SEVEN____FIVE____SIX____NINE____NINE____EIGHT__ | -
MNXR106061: Resistance-Nodulation-Cell Division (RND) TCDB:2.A.60.1.14 | S-glutathionyl-2-4-dinitrobenzene [cytosol] + Bicarbonate [cytosol] + Taurochenodeoxycholate [extracellular] → S-glutathionyl-2-4-dinitrobenzene [extracellular] + Bicarbonate [extracellular] + Taurochenodeoxycholate [cytosol] | several | - | gp___ONE____ZERO____ZERO____SEVEN____SEVEN____ONE____SEVEN____EIGHT____ZERO__ or gp___ONE____ZERO____ZERO____SEVEN____SEVEN____ONE____FOUR____EIGHT____SEVEN__ | -
MNXR106065: Resistance-Nodulation-Cell Division (RND) TCDB:2.A.60.1.14 | Lithocholate [extracellular] + S-glutathionyl-ethacrynic-acid [cytosol] + Bicarbonate [cytosol] → Lithocholate [cytosol] + Bicarbonate [extracellular] + S-glutathionyl-ethacrynic-acid [extracellular] | several | - | gp___ONE____ZERO____ZERO____SEVEN____SEVEN____ONE____SEVEN____EIGHT____ZERO__ or gp___ONE____ZERO____ZERO____SEVEN____SEVEN____ONE____FOUR____EIGHT____SEVEN__ | -
MNXR154941: Transport of Lithocholate, Active Transport | Lithocholate [cytosol] + ATP [cytosol] + H2O [cytosol] → Lithocholate [extracellular] + ADP [cytosol] + H+ [cytosol] + Phosphate [cytosol] | several | - | gp___ONE____ZERO____ZERO____SEVEN____SIX____TWO____FOUR____EIGHT____ZERO__ or gp___ONE____ZERO____ZERO____SEVEN____SIX____SEVEN____FIVE____FIVE____EIGHT__ | -
MNXR154942: Transport of Lithocholate, Sodium Symport | Lithocholate [cytosol] + Sodium [cytosol] ⇌ Lithocholate [extracellular] + Sodium [extracellular] | several | - | gp___ONE____ZERO____ZERO____SEVEN____FIVE____SIX____NINE____NINE____EIGHT__ | -
MNXR106064: Resistance-Nodulation-Cell Division (RND) TCDB:2.A.60.1.14 | Lithocholate [extracellular] + S-glutathionyl-2-4-dinitrobenzene [cytosol] + Bicarbonate [cytosol] → Lithocholate [cytosol] + S-glutathionyl-2-4-dinitrobenzene [extracellular] + Bicarbonate [extracellular] | several | - | gp___ONE____ZERO____ZERO____SEVEN____SEVEN____ONE____SEVEN____EIGHT____ZERO__ or gp___ONE____ZERO____ZERO____SEVEN____SEVEN____ONE____FOUR____EIGHT____SEVEN__ | -
MNXR106068: Resistance-Nodulation-Cell Division (RND) TCDB:2.A.60.1.14 | Taurolithocholate [extracellular] + S-glutathionyl-ethacrynic-acid [cytosol] + Bicarbonate [cytosol] → Taurolithocholate [cytosol] + S-glutathionyl-ethacrynic-acid [extracellular] + Bicarbonate [extracellular] | several | - | gp___ONE____ZERO____ZERO____SEVEN____SEVEN____ONE____SEVEN____EIGHT____ZERO__ or gp___ONE____ZERO____ZERO____SEVEN____SEVEN____ONE____FOUR____EIGHT____SEVEN__ | -
MNXR106071: Resistance-Nodulation-Cell Division (RND) TCDB:2.A.60.1.14 | Glycolithocholate [extracellular] + S-glutathionyl-ethacrynic-acid [cytosol] + Bicarbonate [cytosol] → Glycolithocholate [cytosol] + S-glutathionyl-ethacrynic-acid [extracellular] + Bicarbonate [extracellular] | several | - | gp___ONE____ZERO____ZERO____SEVEN____SEVEN____ONE____SEVEN____EIGHT____ZERO__ or gp___ONE____ZERO____ZERO____SEVEN____SEVEN____ONE____FOUR____EIGHT____SEVEN__ | -
MNXR106074: Resistance-Nodulation-Cell Division (RND) TCDB:2.A.60.1.14 | Ursodeoxycholate [extracellular] + S-glutathionyl-ethacrynic-acid [cytosol] + Bicarbonate [cytosol] → Ursodeoxycholate [cytosol] + S-glutathionyl-ethacrynic-acid [extracellular] + Bicarbonate [extracellular] | several | - | gp___ONE____ZERO____ZERO____SEVEN____SEVEN____ONE____SEVEN____EIGHT____ZERO__ or gp___ONE____ZERO____ZERO____SEVEN____SEVEN____ONE____FOUR____EIGHT____SEVEN__ | -
MNXR106077: Resistance-Nodulation-Cell Division (RND) TCDB:2.A.60.1.14 | Tauroursodeoxycholate [extracellular] + S-glutathionyl-ethacrynic-acid [cytosol] + Bicarbonate [cytosol] → Tauroursodeoxycholate [cytosol] + S-glutathionyl-ethacrynic-acid [extracellular] + Bicarbonate [extracellular] | several | - | gp___ONE____ZERO____ZERO____SEVEN____SEVEN____ONE____SEVEN____EIGHT____ZERO__ or gp___ONE____ZERO____ZERO____SEVEN____SEVEN____ONE____FOUR____EIGHT____SEVEN__ | -
MNXR158090: Transport of Bile Acid, Tauroursodeoxycholate, Active Transport | Tauroursodeoxycholate [cytosol] + ATP [cytosol] + H2O [cytosol] → Tauroursodeoxycholate [extracellular] + ADP [cytosol] + H+ [cytosol] + Phosphate [cytosol] | several | - | gp___ONE____ZERO____ZERO____SEVEN____SIX____TWO____FOUR____EIGHT____ZERO__ or gp___ONE____ZERO____ZERO____SEVEN____SIX____SEVEN____FIVE____FIVE____EIGHT__ | -
MNXR105483: Glycoside-Pentoside-Hexuronide (GPH):Cation Symporter TCDB:2.A.28.1.1 | 2 Sodium [extracellular] + Tauroursodeoxycholate [extracellular] → Tauroursodeoxycholate [cytosol] + 2 Sodium [cytosol] | several | - | gp___ONE____ZERO____ZERO____SEVEN____FIVE____SIX____NINE____NINE____EIGHT__ | -